One subsystem of AGORA2 Lactobacillus johnsonii pf01, a genome-scale metabolic model of Lactobacillus johnsonii pf01, version 2.01: 86 reactions and 1 gene.
Reactions are grouped by the subsystem they have in other AGORA2 strains.

1. 10-methyl-3-oxo-undecanoyl-ACPNADP+ oxidoreductase, EC 1.1.1.100
   10-methyl-3-oxo-undecanoyl-ACP + H+ + NADPH <=> 10-methyl-3-hydroxy-undecanoyl-ACP + NADP+  (cytoplasm)
   Genes: PF01_RS05035

2. 12-methyl-3-oxo-tridecanoyl-ACPNADP+ oxidoreductase, EC 1.1.1.100
   12-methyl-3-oxo-tridecanoyl-ACP + H+ + NADPH <=> 12-methyl-3-hydroxy-tridecanoyl-ACP + NADP+  (cytoplasm)
   Genes: PF01_RS05035

3. 14-methyl-3-oxo-pentadecanoyl-ACPNADP+ oxidoreductase, EC 1.1.1.100
   14-methyl-3-oxo-pentadecanoyl-ACP + H+ + NADPH <=> 14-methyl-3-hydroxy-pentadecanoyl-ACP + NADP+  (cytoplasm)
   Genes: PF01_RS05035

4. 4-methyl-3-oxo-pentanoyl-ACPNADP+ oxidoreductase, EC 1.1.1.100
   4-methyl-3-oxo-pentanoyl-ACP + H+ + NADPH <=> 4-methyl-3-hydroxy-pentanoyl-ACP + NADP+  (cytoplasm)
   Genes: PF01_RS05035

5. 6-methyl-3-oxo-heptanoyl-ACPNADP+ oxidoreductase, EC 1.1.1.100
   6-methyl-3-oxo-heptanoyl-ACP + H+ + NADPH <=> 6-methyl-3-hydroxy-heptanoyl-ACP + NADP+  (cytoplasm)
   Genes: PF01_RS05035

6. 8-methyl-3-oxo-nonanoyl-ACPNADP+ oxidoreductase, EC 1.1.1.100
   8-methyl-3-oxo-nonanoyl-ACP + H+ + NADPH <=> 8-methyl-3-hydroxy-nonanoyl-ACP + NADP+  (cytoplasm)
   Genes: PF01_RS05035

7. 3-methylbutanoyl-ACPmalonyl-[acyl-carrier-protein] C-acyltransferase (decarboxylating), EC 2.3.1.41
   3-methylbutanoyl-ACP,isovaleryl-ACP + H+ + Malonyl-[acyl-carrier protein] => 5-methyl-3-oxo-hexanoyl-ACP + acyl carrier protein + CO2  (cytoplasm)

8. 5-methyl-3-oxo-hexanoyl-ACPNADP+ oxidoreductase, EC 1.1.1.100
   5-methyl-3-oxo-hexanoyl-ACP + H+ + NADPH <=> 5-methyl-3-hydroxy-hexanoyl-ACP + NADP+  (cytoplasm)
   Genes: PF01_RS05035

9. 5-methyl-3-hydroxy-hexanoyl-ACP hydro-lyase, EC 4.2.1.59
   5-methyl-3-hydroxy-hexanoyl-ACP => 5-methyl-trans-hex-2-enoyl-ACP + H2O  (cytoplasm)

10. 5mthex2eACP[c][e]:nad[c]P+ oxidoreductase (A-specific), EC 1.3.1.10
   5-methyl-trans-hex-2-enoyl-ACP + H+ + NADPH => 5-methyl-hexanoyl-ACP + NADP+  (cytoplasm)

11. 5-methyl-hexanoyl-ACPmalonyl-[acyl-carrier-protein] C-acyltransferase (decarboxylating), EC 2.3.1.41
   5-methyl-hexanoyl-ACP + H+ + Malonyl-[acyl-carrier protein] => 7-methyl-3-oxo-octanoyl-ACP + acyl carrier protein + CO2  (cytoplasm)

12. 7-methyl-3-oxo-octanoyl-ACPNADP+ oxidoreductase, EC 1.1.1.100
   7-methyl-3-oxo-octanoyl-ACP + H+ + NADPH <=> 7-methyl-3-hydroxy-octanoyl-ACP + NADP+  (cytoplasm)
   Genes: PF01_RS05035

13. 7-methyl-3-hydroxy-octanoyl-ACP hydro-lyase, EC 4.2.1.59
   7-methyl-3-hydroxy-octanoyl-ACP => 7-methyl-trans-oct-2-enoyl-ACP + H2O  (cytoplasm)

14. 7mtoct2eACP[c][e]:nad[c]P+ oxidoreductase (A-specific), EC 1.3.1.10
   7-methyl-trans-oct-2-enoyl-ACP + H+ + NADPH => 7-methyl-octanoyl-ACP + NADP+  (cytoplasm)

15. 7-methyl-octanoyl-ACPmalonyl-[acyl-carrier-protein] C-acyltransferase (decarboxylating), EC 2.3.1.41
   7-methyl-octanoyl-ACP + H+ + Malonyl-[acyl-carrier protein] => 9-methyl-3-oxo-decanoyl-ACP + acyl carrier protein + CO2  (cytoplasm)

16. 9-methyl-3-oxo-decanoyl-ACPNADP+ oxidoreductase, EC 1.1.1.100
   9-methyl-3-oxo-decanoyl-ACP + H+ + NADPH <=> 9-methyl-3-hydroxy-decanoyl-ACP + NADP+  (cytoplasm)
   Genes: PF01_RS05035

17. 9-methyl-3-hydroxy-decanoyl-ACP hydro-lyase, EC 4.2.1.59
   9-methyl-3-hydroxy-decanoyl-ACP => 9-methyl-trans-dec-2-enoyl-ACP + H2O  (cytoplasm)

18. 9mtdec2eACP[c][e]:nad[c]P+ oxidoreductase (A-specific, EC 1.3.1.10
   9-methyl-trans-dec-2-enoyl-ACP + H+ + NADPH => 9-methyl-decanoyl-ACP + NADP+  (cytoplasm)

19. 9-methyl-decanoyl-ACPmalonyl-[acyl-carrier-protein] C-acyltransferase (decarboxylating), EC 2.3.1.41
   9-methyl-decanoyl-ACP + H+ + Malonyl-[acyl-carrier protein] => 11-methyl-3-oxo-dodecanoyl-ACP + acyl carrier protein + CO2  (cytoplasm)

20. 11-methyl-3-oxo-dodecanoyl-ACPNADP+ oxidoreductase, EC 1.1.1.100
   11-methyl-3-oxo-dodecanoyl-ACP + H+ + NADPH <=> 11-methyl-3-hydroxy-dodecanoyl-ACP + NADP+  (cytoplasm)
   Genes: PF01_RS05035

21. 11-methyl-3-hydroxy-dodecanoyl-ACP hydro-lyase, EC 4.2.1.59
   11-methyl-3-hydroxy-dodecanoyl-ACP => 11-methyl-trans-dodec-2-enoyl-ACP + H2O  (cytoplasm)

22. 11mtddec2eACP[c][e]:nad[c]P+ oxidoreductase (A-specific), EC 1.3.1.10
   11-methyl-trans-dodec-2-enoyl-ACP + H+ + NADPH => 11-methyl-dodecanoyl-ACP + NADP+  (cytoplasm)

23. 11-methyl-dodecanoyl-ACPmalonyl-[acyl-carrier-protein] C-acyltransferase (decarboxylating), EC 2.3.1.41
   11-methyl-dodecanoyl-ACP + H+ + Malonyl-[acyl-carrier protein] => 13-methyl-3-oxo-tetra-decanoyl-ACP + acyl carrier protein + CO2  (cytoplasm)

24. 13-methyl-3-oxo-tetra-decanoyl-ACPNADP+ oxidoreductase, EC 1.1.1.100
   13-methyl-3-oxo-tetra-decanoyl-ACP + H+ + NADPH <=> 13-methyl-3-hydroxy-tetra-decanoyl-ACP + NADP+  (cytoplasm)
   Genes: PF01_RS05035

25. 13-methyl-3-hydroxy-tetra-decanoyl-ACP hydro-lyase, EC 4.2.1.59
   13-methyl-3-hydroxy-tetra-decanoyl-ACP => 13-methyl-trans-tetra-dec-2-enoyl-ACP + H2O  (cytoplasm)

26. 13mtmrs2eACP[c][e]:nad[c]P+ oxidoreductase (A-specific), EC 1.3.1.10
   13-methyl-trans-tetra-dec-2-enoyl-ACP + H+ + NADPH => 13-methyl-tetra-decanoyl-ACP + NADP+  (cytoplasm)

27. 13-methyl-tetra-decanoyl-ACPmalonyl-[acyl-carrier-protein] C-acyltransferase (decarboxylating), EC 2.3.1.41
   13-methyl-tetra-decanoyl-ACP + H+ + Malonyl-[acyl-carrier protein] => 15-methyl-3-oxo-hexa-decanoyl-ACP + acyl carrier protein + CO2  (cytoplasm)

28. 15-methyl-3-oxo-hexa-decanoyl-ACPNADP+ oxidoreductase, EC 1.1.1.100
   15-methyl-3-oxo-hexa-decanoyl-ACP + H+ + NADPH <=> 15-methyl-3-hydroxy-hexa-decanoyl-ACP + NADP+  (cytoplasm)
   Genes: PF01_RS05035

29. 15-methyl-3-hydroxy-hexa-decanoyl-ACP hydro-lyase, EC 4.2.1.59
   15-methyl-3-hydroxy-hexa-decanoyl-ACP => 15-methyl-trans-hexa-dec-2-enoyl-ACP + H2O  (cytoplasm)

30. 15mtpalm2eACP[c][e]:nad[c]P+ oxidoreductase (A-specific), EC 1.3.1.10
   15-methyl-trans-hexa-dec-2-enoyl-ACP + H+ + NADPH => 15-methyl-hexa-decanoyl-ACP + NADP+  (cytoplasm)

31. 4-methyl-3-oxo-hexanoyl-ACPmalonyl-[acyl-carrier-protein] C-acyltransferase (decarboxylating), EC 2.3.1.41
   2-methylbutanoyl-ACP,2-methylbutyryl-ACP + H+ + Malonyl-[acyl-carrier protein] => 4-methyl-3-oxo-hexanoyl-ACP + acyl carrier protein + CO2  (cytoplasm)

32. 4-methyl-3-oxo-hexanoyl-ACPNADP+ oxidoreductase, EC 1.1.1.100
   4-methyl-3-oxo-hexanoyl-ACP + H+ + NADPH <=> 4-methyl-3-hydroxy-hexanoyl-ACP + NADP+  (cytoplasm)
   Genes: PF01_RS05035

33. 4-methyl-3-hydroxy-hexanoyl-ACP hydro-lyase, EC 4.2.1.59
   4-methyl-3-hydroxy-hexanoyl-ACP => 4-methyl-trans-hex-2-enoyl-ACP + H2O  (cytoplasm)

34. 4mthex2eACP[c][e]:nad[c]P+ oxidoreductase (A-specific), EC 1.3.1.10
   4-methyl-trans-hex-2-enoyl-ACP + H+ + NADPH => 4-methyl-hexanoyl-ACP + NADP+  (cytoplasm)

35. 4-methyl-hexanoyl-ACPmalonyl-[acyl-carrier-protein] C-acyltransferase (decarboxylating), EC 2.3.1.41
   4-methyl-hexanoyl-ACP + H+ + Malonyl-[acyl-carrier protein] => 6-methyl-3-oxo-octanoyl-ACP + acyl carrier protein + CO2  (cytoplasm)

36. 6-methyl-3-oxo-octanoyl-ACPNADP+ oxidoreductase, EC 1.1.1.100
   6-methyl-3-oxo-octanoyl-ACP + H+ + NADPH <=> 6-methyl-3-hydroxy-octanoyl-ACP + NADP+  (cytoplasm)
   Genes: PF01_RS05035

37. 6-methyl-3-hydroxy-octanoyl-ACP hydro-lyase, EC 4.2.1.59
   6-methyl-3-hydroxy-octanoyl-ACP => 6-methyl-trans-oct-2-enoyl-ACP + H2O  (cytoplasm)

38. 6mtoct2eACP[c][e]:nad[c]P+ oxidoreductase (A-specific), EC 1.3.1.10
   6-methyl-trans-oct-2-enoyl-ACP + H+ + NADPH => 6-methyl-octanoyl-ACP + NADP+  (cytoplasm)

39. 6-methyl-octanoyl-ACPmalonyl-[acyl-carrier-protein] C-acyltransferase (decarboxylating), EC 2.3.1.41
   6-methyl-octanoyl-ACP + H+ + Malonyl-[acyl-carrier protein] => 8-methyl-3-oxo-decanoyl-ACP + acyl carrier protein + CO2  (cytoplasm)

40. 8-methyl-3-oxo-decanoyl-ACPNADP+ oxidoreductase, EC 1.1.1.100
   8-methyl-3-oxo-decanoyl-ACP + H+ + NADPH <=> 8-methyl-3-hydroxy-decanoyl-ACP + NADP+  (cytoplasm)
   Genes: PF01_RS05035

41. 8-methyl-3-hydroxy-decanoyl-ACP hydro-lyase, EC 4.2.1.59
   8-methyl-3-hydroxy-decanoyl-ACP => 8-methyl-trans-dec-2-enoyl-ACP + H2O  (cytoplasm)

42. 8mtdec2eACP[c][e]:nad[c]P+ oxidoreductase (A-specific), EC 1.3.1.10
   8-methyl-trans-dec-2-enoyl-ACP + H+ + NADPH => 8-methyl-decanoyl-ACP + NADP+  (cytoplasm)

43. 8-methyl-decanoyl-ACPmalonyl-[acyl-carrier-protein] C-acyltransferase (decarboxylating), EC 2.3.1.41
   8-methyl-decanoyl-ACP + H+ + Malonyl-[acyl-carrier protein] => 10-methyl-3-oxo-dodecanoyl-ACP + acyl carrier protein + CO2  (cytoplasm)

44. 10-methyl-3-oxo-dodecanoyl-ACPNADP+ oxidoreductase, EC 1.1.1.100
   10-methyl-3-oxo-dodecanoyl-ACP + H+ + NADPH <=> 10-methyl-3-hydroxy-dodecanoyl-ACP + NADP+  (cytoplasm)
   Genes: PF01_RS05035

45. 10-methyl-3-hydroxy-dodecanoyl-ACP hydro-lyase, EC 4.2.1.59
   10-methyl-3-hydroxy-dodecanoyl-ACP => 10-methyl-trans-dodec-2-enoyl-ACP + H2O  (cytoplasm)

46. 10mtddec2eACP[c][e]:nad[c]P+ oxidoreductase (A-specific), EC 1.3.1.10
   10-methyl-trans-dodec-2-enoyl-ACP + H+ + NADPH => 10-methyl-dodecanoyl-ACP + NADP+  (cytoplasm)

47. 10-methyl-dodecanoyl-ACPmalonyl-[acyl-carrier-protein] C-acyltransferase (decarboxylating), EC 2.3.1.41
   10-methyl-dodecanoyl-ACP + H+ + Malonyl-[acyl-carrier protein] => 12-methyl-3-oxo-tetra-decanoyl-ACP + acyl carrier protein + CO2  (cytoplasm)

48. 12-methyl-3-oxo-tetra-decanoyl-ACPNADP+ oxidoreductase, EC 1.1.1.100
   12-methyl-3-oxo-tetra-decanoyl-ACP + H+ + NADPH <=> 12-methyl-3-hydroxy-tetra-decanoyl-ACP + NADP+  (cytoplasm)
   Genes: PF01_RS05035

49. 12-methyl-3-hydroxy-tetra-decanoyl-ACP hydro-lyase, EC 4.2.1.59
   12-methyl-3-hydroxy-tetra-decanoyl-ACP => 12-methyl-trans-tetra-dec-2-enoyl-ACP + H2O  (cytoplasm)

50. 12mtmrs2eACP[c][e]:nad[c]P+ oxidoreductase (A-specific), EC 1.3.1.10
   12-methyl-trans-tetra-dec-2-enoyl-ACP + H+ + NADPH => 12-methyl-tetra-decanoyl-ACP + NADP+  (cytoplasm)

51. 12-methyl-tetra-decanoyl-ACPmalonyl-[acyl-carrier-protein] C-acyltransferase (decarboxylating), EC 2.3.1.41
   12-methyl-tetra-decanoyl-ACP + H+ + Malonyl-[acyl-carrier protein] => 14-methyl-3-oxo-hexa-decanoyl-ACP + acyl carrier protein + CO2  (cytoplasm)

52. 14-methyl-3-oxo-hexa-decanoyl-ACPNADP+ oxidoreductase, EC 1.1.1.100
   14-methyl-3-oxo-hexa-decanoyl-ACP + H+ + NADPH <=> 14-methyl-3-hydroxy-hexa-decanoyl-ACP + NADP+  (cytoplasm)
   Genes: PF01_RS05035

53. 14-methyl-3-hydroxy-hexa-decanoyl-ACP hydro-lyase, EC 4.2.1.59
   14-methyl-3-hydroxy-hexa-decanoyl-ACP => 14-methyl-trans-hexa-dec-2-enoyl-ACP + H2O  (cytoplasm)

54. 14mtpalm2eACP[c][e]:nad[c]P+ oxidoreductase (A-specific), EC 1.3.1.10
   14-methyl-trans-hexa-dec-2-enoyl-ACP + H+ + NADPH => 14-methyl-hexa-decanoyl-ACP + NADP+  (cytoplasm)

55. beta-ketoacyl-ACP synthase, EC 2.3.1.41
   Acetyl-ACP + H+ + Malonyl-[acyl-carrier protein] => acyl carrier protein + Acetoacetyl-ACP + CO2  (cytoplasm)

56. 3-oxoacyl-[acyl-carrier-protein] reductase (n-C4:0), EC 1.1.1.100
   Acetoacetyl-ACP + H+ + NADPH <=> (3R)-3-Hydroxyacyl-[acyl-carrier protein] + NADP+  (cytoplasm)
   Genes: PF01_RS05035

57. 3-hydroxyacyl-[acyl-carrier-protein] dehydratase (n-C4:0), EC 4.2.1.59
   (3R)-3-Hydroxyacyl-[acyl-carrier protein] => But-2-enoyl-[acyl-carrier protein] + H2O  (cytoplasm)

58. enoyl-[acyl-carrier-protein] reductase (NADH) (n-C4:0), EC 1.3.1.9
   But-2-enoyl-[acyl-carrier protein] + H+ + NADH => Butyryl-ACP (n-C4:0ACP) + NAD+  (cytoplasm)

59. 3-oxoacyl-[acyl-carrier-protein] synthase (n-C6:0), EC 2.3.1.41
   Butyryl-ACP (n-C4:0ACP) + H+ + Malonyl-[acyl-carrier protein] => 3-Oxohexanoyl-[acyl-carrier protein] + acyl carrier protein + CO2  (cytoplasm)

60. 3-oxoacyl-[acyl-carrier-protein] reductase (n-C6:0), EC 1.1.1.100
   3-Oxohexanoyl-[acyl-carrier protein] + H+ + NADPH <=> (R)-3-Hydroxyhexanoyl-[acyl-carrier protein] + NADP+  (cytoplasm)
   Genes: PF01_RS05035

61. 3-hydroxyacyl-[acyl-carrier-protein] dehydratase (n-C6:0), EC 4.2.1.59
   (R)-3-Hydroxyhexanoyl-[acyl-carrier protein] => H2O + trans-Hex-2-enoyl-[acyl-carrier protein]  (cytoplasm)

62. enoyl-[acyl-carrier-protein] reductase (NADH) (n-C6:0), EC 1.3.1.9
   H+ + NADH + trans-Hex-2-enoyl-[acyl-carrier protein] => Hexanoyl-ACP (n-C6:0ACP) + NAD+  (cytoplasm)

63. 3-oxoacyl-[acyl-carrier-protein] synthase (n-C8:0), EC 2.3.1.41
   H+ + Hexanoyl-ACP (n-C6:0ACP) + Malonyl-[acyl-carrier protein] => 3-Oxooctanoyl-[acyl-carrier protein] + acyl carrier protein + CO2  (cytoplasm)

64. 3-oxoacyl-[acyl-carrier-protein] reductase (n-C8:0), EC 1.1.1.100
   3-Oxooctanoyl-[acyl-carrier protein] + H+ + NADPH <=> (R)-3-Hydroxyoctanoyl-[acyl-carrier protein] + NADP+  (cytoplasm)
   Genes: PF01_RS05035

65. 3-hydroxyacyl-[acyl-carrier-protein] dehydratase (n-C8:0), EC 4.2.1.59
   (R)-3-Hydroxyoctanoyl-[acyl-carrier protein] => H2O + trans-Oct-2-enoyl-[acyl-carrier protein]  (cytoplasm)

66. enoyl-[acyl-carrier-protein] reductase (NADH) (n-C8:0), EC 1.3.1.9
   H+ + NADH + trans-Oct-2-enoyl-[acyl-carrier protein] => NAD+ + Octanoyl-ACP (n-C8:0ACP)  (cytoplasm)

67. 3-oxoacyl-[acyl-carrier-protein] synthase (n-C10:0), EC 2.3.1.41
   H+ + Malonyl-[acyl-carrier protein] + Octanoyl-ACP (n-C8:0ACP) => 3-Oxodecanoyl-[acyl-carrier protein] + acyl carrier protein + CO2  (cytoplasm)

68. 3-oxoacyl-[acyl-carrier-protein] reductase (n-C10:0), EC 1.1.1.100
   3-Oxodecanoyl-[acyl-carrier protein] + H+ + NADPH <=> (R)-3-Hydroxydecanoyl-[acyl-carrier protein] + NADP+  (cytoplasm)
   Genes: PF01_RS05035

69. 3-hydroxyacyl-[acyl-carrier-protein] dehydratase (n-C10:0), EC 4.2.1.59
   (R)-3-Hydroxydecanoyl-[acyl-carrier protein] => H2O + trans-Dec-2-enoyl-[acyl-carrier protein]  (cytoplasm)

70. enoyl-[acyl-carrier-protein] reductase (NADH) (n-C10:0), EC 1.3.1.9
   H+ + NADH + trans-Dec-2-enoyl-[acyl-carrier protein] => Decanoyl-ACP (n-C10:0ACP) + NAD+  (cytoplasm)

71. 3-oxoacyl-[acyl-carrier-protein] synthase (n-C12:0), EC 2.3.1.41
   Decanoyl-ACP (n-C10:0ACP) + H+ + Malonyl-[acyl-carrier protein] => 3-Oxododecanoyl-[acyl-carrier protein] + acyl carrier protein + CO2  (cytoplasm)

72. 3-oxoacyl-[acyl-carrier-protein] reductase (n-C12:0), EC 1.1.1.100
   3-Oxododecanoyl-[acyl-carrier protein] + H+ + NADPH <=> (R)-3-Hydroxydodecanoyl-[acyl-carrier protein] + NADP+  (cytoplasm)
   Genes: PF01_RS05035

73. 3-hydroxyacyl-[acyl-carrier-protein] dehydratase (n-C12:0), EC 4.2.1.59
   (R)-3-Hydroxydodecanoyl-[acyl-carrier protein] => H2O + trans-Dodec-2-enoyl-[acyl-carrier protein]  (cytoplasm)

74. enoyl-[acyl-carrier-protein] reductase (NADH) (n-C12:0), EC 1.3.1.9
   H+ + NADH + trans-Dodec-2-enoyl-[acyl-carrier protein] => Dodecanoyl-ACP (n-C12:0ACP) + NAD+  (cytoplasm)

75. 3-oxoacyl-[acyl-carrier-protein] synthase (n-C14:0), EC 2.3.1.41
   Dodecanoyl-ACP (n-C12:0ACP) + H+ + Malonyl-[acyl-carrier protein] => 3-Oxotetradecanoyl-[acyl-carrier protein] + acyl carrier protein + CO2  (cytoplasm)

76. 3-oxoacyl-[acyl-carrier-protein] reductase (n-C14:0), EC 1.1.1.100
   3-Oxotetradecanoyl-[acyl-carrier protein] + H+ + NADPH <=> (R)-3-Hydroxytetradecanoyl-[acyl-carrier protein] + NADP+  (cytoplasm)
   Genes: PF01_RS05035

77. 3-hydroxyacyl-[acyl-carrier-protein] dehydratase (n-C14:0), EC 4.2.1.59
   (R)-3-Hydroxytetradecanoyl-[acyl-carrier protein] => H2O + trans-Tetradec-2-enoyl-[acyl-carrier protein]  (cytoplasm)

78. enoyl-[acyl-carrier-protein] reductase (NADH) (n-C14:0), EC 1.3.1.9
   H+ + NADH + trans-Tetradec-2-enoyl-[acyl-carrier protein] => Myristoyl-ACP (n-C14:0ACP) + NAD+  (cytoplasm)

79. 3-oxoacyl-[acyl-carrier-protein] synthase (n-C16:0), EC 2.3.1.41
   H+ + Malonyl-[acyl-carrier protein] + Myristoyl-ACP (n-C14:0ACP) => 3-Oxohexadecanoyl-[acyl-carrier protein] + acyl carrier protein + CO2  (cytoplasm)

80. 3-oxoacyl-[acyl-carrier-protein] reductase (n-C16:0), EC 1.1.1.100
   3-Oxohexadecanoyl-[acyl-carrier protein] + H+ + NADPH <=> R-3-hydroxypalmitoyl-[acyl-carrier protein] + NADP+  (cytoplasm)
   Genes: PF01_RS05035

81. 3-hydroxyacyl-[acyl-carrier-protein] dehydratase (n-C16:0), EC 4.2.1.59
   R-3-hydroxypalmitoyl-[acyl-carrier protein] => H2O + trans-Hexadec-2-enoyl-[acyl-carrier protein]  (cytoplasm)

82. enoyl-[acyl-carrier-protein] reductase (NADH) (n-C16:0), EC 1.3.1.9
   H+ + NADH + trans-Hexadec-2-enoyl-[acyl-carrier protein] => NAD+ + Palmitoyl-ACP (n-C16:0ACP)  (cytoplasm)

83. 3-oxoacyl-[acyl-carrier-protein] synthase (n-C18:0), EC 2.3.1.41
   H+ + Malonyl-[acyl-carrier protein] + Palmitoyl-ACP (n-C16:0ACP) => 3-Oxooctadecanoyl-[acyl-carrier protein] + acyl carrier protein + CO2  (cytoplasm)

84. 3-oxoacyl-[acyl-carrier-protein] reductase (n-C18:0), EC 1.1.1.100
   3-Oxooctadecanoyl-[acyl-carrier protein] + H+ + NADPH <=> (R)-3-Hydroxyoctadecanoyl-[acyl-carrier protein] + NADP+  (cytoplasm)
   Genes: PF01_RS05035

85. 3-hydroxyacyl-[acyl-carrier-protein] dehydratase (n-C18:0), EC 4.2.1.59
   (R)-3-Hydroxyoctadecanoyl-[acyl-carrier protein] => H2O + trans-octadec-2-enoyl-[acyl-carrier protein]  (cytoplasm)

86. enoyl-[acyl-carrier-protein] reductase (NADH) (n-C18:0), EC 1.3.1.9
   H+ + NADH + trans-octadec-2-enoyl-[acyl-carrier protein] => NAD+ + Octadecanoyl-ACP (n-C18:0ACP)  (cytoplasm)

Subsystem: Fatty acid synthesis